One subsystem of AGORA2 Salmonella enterica subsp enterica serovar Montevideo str LQC 10, a genome-scale metabolic model of Salmonella enterica subsp enterica serovar Montevideo str LQC 10, version 2.01: 5 reactions and 5 genes.

reaction | equation | compartment | EC | gene rule | PMID
6-phospho-3-hexuloisomerase | D-arabino-6-Phospho-hex-3-ulose <=> D-Fructose 6-phosphate | cytosol | 5.3.1.27 | SEEM010_RS38565 or WP_001149561.1 | -
alpha,beta-Dihydroxyethyl-TPP:formaldehyde glycolaldehydetransferase | alpha,beta-Dihydroxyethyl-ThDP + formaldehyde <=> glycerone + proton + Thiamine diphosphate | cytosol | - | WP_000006768.1 | -
D-Xylulose-5-phosphate:formaldehyde glycolaldehydetransferase | formaldehyde + D-xylulose 5-phosphate(2-) <=> glycerone + Glyceraldehyde 3-phosphate | cytosol | - | WP_000006768.1 | -
formaldehyde dehydrogenase | hydroxymethylglutathione + Nicotinamide adenine dinucleotide <=> S-formylglutathionate(1-) + proton + Nicotinamide adenine dinucleotide - reduced | cytosol | 1.1.1, 1.1.1.284 | SEEM010_RS24725 | -
S-(hydroxymethyl)glutathione:NADP+ oxidoreductase | S-(hydroxymethyl)glutathione(1-) + Nicotinamide adenine dinucleotide phosphate <=> S-formylglutathionate(1-) + proton + Nicotinamide adenine dinucleotide phosphate - reduced | cytosol | 1.1.1.284 | WP_000646114.1 or SEEM010_RS24725 | -

Genes: SEEM010_RS38565, WP_001149561.1, WP_000006768.1, SEEM010_RS24725, WP_000646114.1

Subsystem: Methane metabolism